SA_300T_an (abzuniga22/gem3): Glycerophospholipid metabolism
Organism: an organism or community that the file does not name
52 reactions and 17 genes.
The model file names no subsystems; reactions are grouped by the subsystem or pathway that their identifiers have in BiGG, VMH, KEGG or MetaCyc, so a group may be only a fragment of its pathway.

1. Glycerophosphodiester phosphodiesterase (Glycerophosphocholine), EC 3.1.4.2, 3.1.4.46
   H2O + sn-Glycero-3-phosphocholine -> Glycerol 3-phosphate + Choline  (cytosol)
   Genes: (USA300HOU_1709 or USA300HOU_0029 or SA451516_1122) or (USA300HOU_0918 or USA300HOU_0236)

2. glycerol-3-phosphate dehydrogenase (NAD), EC 1.1.1.8, 1.1.1.94
   Glycerol 3-phosphate + NAD+ -> H+ + NADH + Dihydroxyacetone phosphate  (cytosol)
   Genes: USA300HOU_1411

3. Phosphatidylglycerol synthase (n-C14:0)
   Glycerol 3-phosphate + CDP-1,2-ditetradecanoylglycerol -> CMP + Phosphatidylglycerophosphate (ditetradecanoyl, n-C14:0)  (cytosol)
   Genes: USA300HOU_1215

4. glycerol-3-phosphate acyltransferase (C14:0), EC 2.3.1.15
   Glycerol 3-phosphate + Myristoyl-ACP (n-C14:0ACP) -> acyl carrier protein + 1-tetradecanoyl-sn-glycerol 3-phosphate  (cytosol)
   Genes: USA300HOU_1286 and (USA300HOU_1164 or USA300HOU_1165)

5. 1-tetradecanoyl-sn-glycerol 3-phosphate O-acyltransferase (n-C14:0), EC 2.3.1.51
   Myristoyl-ACP (n-C14:0ACP) + 1-tetradecanoyl-sn-glycerol 3-phosphate -> acyl carrier protein + 1,2-ditetradecanoyl-sn-glycerol 3-phosphate  (cytosol)
   Genes: SA451516_1813

6. CDP-diacylglycerol synthetase (n-C14:0), EC 2.7.7.41
   CTP + 1,2-ditetradecanoyl-sn-glycerol 3-phosphate -> Diphosphate + CDP-1,2-ditetradecanoylglycerol  (cytosol)
   Genes: USA300HOU_1193

7. Phosphatidate phosphatase (n-C14:0)
   H2O + 1,2-ditetradecanoyl-sn-glycerol 3-phosphate -> H+ + Phosphate + 1,2-Diacyl-sn-glycerol (ditetradecanoyl, n-C14:0)  (cytosol)
   Genes: USA300HOU_1570

8. diacylglycerol kinase (n-C14:0)
   ATP + 1,2-Diacyl-sn-glycerol (ditetradecanoyl, n-C14:0) -> ADP + 1,2-ditetradecanoyl-sn-glycerol 3-phosphate  (cytosol)
   Genes: USA300HOU_1570

9. Phosphatidylglycerol synthase (n-C14:1)
   Glycerol 3-phosphate + CDP-1,2-ditetradec-7-enoylglycerol -> CMP + Phosphatidylglycerophosphate (ditetradec-7-enoyl, n-C14:1)  (cytosol)
   Genes: USA300HOU_1215

10. Phosphatidylglycerol synthase (n-C18:0), EC 2.7.8.5
   Glycerol 3-phosphate + CDP-1,2-dioctadecanoylglycerol -> CMP + Phosphatidylglycerophosphate (dioctadecanoyl, n-C18:0)  (cytosol)
   Genes: USA300HOU_1215

11. Phosphatidylglycerol synthase (n-C16:1), EC 2.7.8.5
   Glycerol 3-phosphate + CDP-1,2-dihexadec-9-enoylglycerol -> CMP + Phosphatidylglycerophosphate (dihexadec-9-enoyl, n-C16:1)  (cytosol)
   Genes: USA300HOU_1215

12. Phosphatidylglycerol synthase (n-C18:1), EC 2.7.8.5
   Glycerol 3-phosphate + CDP-1,2-dioctadec-11-enoylglycerol -> CMP + Phosphatidylglycerophosphate (dioctadec-11-enoyl, n-C18:1)  (cytosol)
   Genes: USA300HOU_1215

13. glycerol-3-phosphate acyltransferase (C12:0), EC 2.3.1.15
   Glycerol 3-phosphate + Dodecanoyl-ACP (n-C12:0ACP) -> acyl carrier protein + 1-dodecanoyl-sn-glycerol 3-phosphate  (cytosol)
   Genes: USA300HOU_1286 and (USA300HOU_1164 or USA300HOU_1165)

14. 1-tetradecanoyl-sn-glycerol 3-phosphate O-acyltransferase (n-C12:0), EC 2.3.1.51
   Dodecanoyl-ACP (n-C12:0ACP) + 1-dodecanoyl-sn-glycerol 3-phosphate -> acyl carrier protein + 1,2-didodecanoyl-sn-glycerol 3-phosphate  (cytosol)
   Genes: SA451516_1813

15. CDP-diacylglycerol synthetase (n-C12:0), EC 2.7.7.41
   CTP + 1,2-didodecanoyl-sn-glycerol 3-phosphate -> Diphosphate + CDP-1,2-didodecanoylglycerol  (cytosol)
   Genes: USA300HOU_1193

16. Phosphatidylglycerol synthase (n-C12:0), EC 2.7.8.5
   Glycerol 3-phosphate + CDP-1,2-didodecanoylglycerol -> CMP + Phosphatidylglycerophosphate (didodecanoyl, n-C12:0)  (cytosol)
   Genes: USA300HOU_1215

17. glycerol-3-phosphate acyltransferase (C18:0), EC 2.3.1.15
   Glycerol 3-phosphate + Octadecanoyl-ACP (n-C18:0ACP) -> acyl carrier protein + 1-octadecanoyl-sn-glycerol 3-phosphate  (cytosol)
   Genes: USA300HOU_1286 and (USA300HOU_1164 or USA300HOU_1165)

18. 1-octadecanoyl-sn-glycerol 3-phosphate O-acyltransferase (n-C18:0), EC 2.3.1.51
   1-octadecanoyl-sn-glycerol 3-phosphate + Octadecanoyl-ACP (n-C18:0ACP) -> acyl carrier protein + 1,2-dioctadecanoyl-sn-glycerol 3-phosphate  (cytosol)
   Genes: SA451516_1813

19. CDP-diacylglycerol synthetase (n-C18:0), EC 2.7.7.41
   CTP + 1,2-dioctadecanoyl-sn-glycerol 3-phosphate -> Diphosphate + CDP-1,2-dioctadecanoylglycerol  (cytosol)
   Genes: USA300HOU_1193

20. Phosphatidate phosphatase (periplasmic, n-C18:0)
   H2O + 1,2-dioctadecanoyl-sn-glycerol 3-phosphate -> H+ + Phosphate + 1,2-Diacyl-sn-glycerol (dioctadecanoyl, n-C18:0)  (cytosol)
   Genes: USA300HOU_1570

21. diacylglycerol kinase (n-C18:0)
   ATP + 1,2-Diacyl-sn-glycerol (dioctadecanoyl, n-C18:0) -> ADP + 1,2-dioctadecanoyl-sn-glycerol 3-phosphate  (cytosol)
   Genes: USA300HOU_1570

22. Phosphatidylglycerol synthase (n-C16:0), EC 2.7.8.5
   Glycerol 3-phosphate + CDP-1,2-dihexadecanoylglycerol -> CMP + Phosphatidylglycerophosphate (dihexadecanoyl, n-C16:0)  (cytosol)
   Genes: USA300HOU_1215

23. glycerol-3-phosphate acyltransferase (C16:0), EC 2.3.1.15
   Glycerol 3-phosphate + Palmitoyl-ACP (n-C16:0ACP) -> acyl carrier protein + 1-hexadecanoyl-sn-glycerol 3-phosphate  (cytosol)
   Genes: USA300HOU_1286 and (USA300HOU_1164 or USA300HOU_1165)

24. 1-hexadecanoyl-sn-glycerol 3-phosphate O-acyltransferase (n-C16:0), EC 2.3.1.51
   1-hexadecanoyl-sn-glycerol 3-phosphate + Palmitoyl-ACP (n-C16:0ACP) -> acyl carrier protein + 1,2-dihexadecanoyl-sn-glycerol 3-phosphate  (cytosol)
   Genes: SA451516_1813

25. CDP-diacylglycerol synthetase (n-C16:0), EC 2.7.7.41
   CTP + 1,2-dihexadecanoyl-sn-glycerol 3-phosphate -> Diphosphate + CDP-1,2-dihexadecanoylglycerol  (cytosol)
   Genes: USA300HOU_1193

26. Phosphatidate phosphatase (n-C16:0), EC 3.1.3.4
   H2O + 1,2-dihexadecanoyl-sn-glycerol 3-phosphate -> H+ + Phosphate + 1,2-Diacyl-sn-glycerol (dihexadecanoyl, n-C16:0)  (cytosol)
   Genes: USA300HOU_1570

27. diacylglycerol kinase (n-C16:0), EC 2.7.1.107
   ATP + 1,2-Diacyl-sn-glycerol (dihexadecanoyl, n-C16:0) -> ADP + 1,2-dihexadecanoyl-sn-glycerol 3-phosphate  (cytosol)
   Genes: USA300HOU_1570

28. glycerol-3-phosphate acyltransferase (C16:1), EC 2.3.1.15
   Glycerol 3-phosphate + cis-hexadec-9-enoyl-[acyl-carrier protein] (n-C16:1) -> acyl carrier protein + 1-hexadec-9-enoyl-sn-glycerol 3-phosphate  (cytosol)
   Genes: USA300HOU_1286 and (USA300HOU_1164 or USA300HOU_1165)

29. 1-hexadec-7-enoyl-sn-glycerol 3-phosphate O-acyltransferase (n-C16:1), EC 2.3.1.51
   1-hexadec-9-enoyl-sn-glycerol 3-phosphate + cis-hexadec-9-enoyl-[acyl-carrier protein] (n-C16:1) -> acyl carrier protein + 1,2-dihexadec-9-enoyl-sn-glycerol 3-phosphate  (cytosol)
   Genes: SA451516_1813

30. CDP-diacylglycerol synthetase (n-C16:1), EC 2.7.7.41
   CTP + 1,2-dihexadec-9-enoyl-sn-glycerol 3-phosphate -> Diphosphate + CDP-1,2-dihexadec-9-enoylglycerol  (cytosol)
   Genes: USA300HOU_1193

31. glycerol-3-phosphate acyltransferase (C14:1), EC 2.3.1.15
   Glycerol 3-phosphate + cis-tetradec-7-enoyl-[acyl-carrier protein] (n-C14:1) -> acyl carrier protein + 1-tetradec-7-enoyl-sn-glycerol 3-phosphate  (cytosol)
   Genes: USA300HOU_1286 and (USA300HOU_1164 or USA300HOU_1165)

32. 1-tetradec-7-enoyl-sn-glycerol 3-phosphate O-acyltransferase (n-C14:1), EC 2.3.1.51
   1-tetradec-7-enoyl-sn-glycerol 3-phosphate + cis-tetradec-7-enoyl-[acyl-carrier protein] (n-C14:1) -> acyl carrier protein + 1,2-ditetradec-7-enoyl-sn-glycerol 3-phosphate  (cytosol)
   Genes: SA451516_1813

33. CDP-diacylglycerol synthetase (n-C14:1), EC 2.7.7.41
   CTP + 1,2-ditetradec-7-enoyl-sn-glycerol 3-phosphate -> Diphosphate + CDP-1,2-ditetradec-7-enoylglycerol  (cytosol)
   Genes: USA300HOU_1193

34. glycerol-3-phosphate acyltransferase (C18:1), EC 2.3.1.15
   Glycerol 3-phosphate + cis-octadec-11-enoyl-[acyl-carrier protein] (n-C18:1) -> acyl carrier protein + 1-octadec-11-enoyl-sn-glycerol 3-phosphate  (cytosol)
   Genes: USA300HOU_1286 and (USA300HOU_1164 or USA300HOU_1165)

35. 1-octadec-7-enoyl-sn-glycerol 3-phosphate O-acyltransferase (n-C18:1), EC 2.3.1.51
   cis-octadec-11-enoyl-[acyl-carrier protein] (n-C18:1) + 1-octadec-11-enoyl-sn-glycerol 3-phosphate -> acyl carrier protein + 1,2-dioctadec-11-enoyl-sn-glycerol 3-phosphate  (cytosol)
   Genes: SA451516_1813

36. CDP-diacylglycerol synthetase (n-C18:1), EC 2.7.7.41
   CTP + 1,2-dioctadec-11-enoyl-sn-glycerol 3-phosphate -> Diphosphate + CDP-1,2-dioctadec-11-enoylglycerol  (cytosol)
   Genes: USA300HOU_1193

37. Lysophospholipase L1 (2-acylglycerophosphoglycerol, n-C18:1) (periplasm)
   H2O + 1-(9Z-octadecenoyl)-sn-glycero-3-phospho-(1'-sn-glycerol) -> H+ + Glycerophosphoglycerol + elaidic acid  (cytosol)
   Genes: USA300HOU_1233 or USA300HOU_1755

38. Glycerophosphodiester phosphodiesterase (Glycerophosphoglycerol), EC 3.1.4.46
   H2O + Glycerophosphoglycerol -> Glycerol + Glycerol 3-phosphate  (cytosol)
   Genes: (USA300HOU_1709 or USA300HOU_0029 or SA451516_1122) or (USA300HOU_0918 or USA300HOU_0236)

39. cardiolipin synthase (n-C16:0)
   2 Phosphatidylglycerol (dihexadecanoyl, n-C16:0) <-> Glycerol + cardiolipin (tetrahexadecanoyl, n-C16:0)  (cytosol)
   Genes: USA300HOU_1262 or USA300HOU_2083

40. Lysophospholipase L1 (2-acylglycerophosphoglycerol, n-C18:0) (periplasm)
   H2O + 1-octadecanoyl-sn-glycero-3-phospho-(1'-sn-glycerol) -> H+ + Glycerophosphoglycerol + octadecanoate (n-C18:0)  (cytosol)

41. Lysophospholipase L2 (2-acylglycerophosphoethanolamine, n-C16:0), EC 3.1.1.5
   H2O + 2-Acyl-sn-glycero-3-phosphoethanolamine (n-C16:0) -> H+ + sn-Glycero-3-phosphoethanolamine + Hexadecanoate (n-C16:0)  (cytosol)

42. Glycerophosphodiester phosphodiesterase (Glycerophosphoethanolamine), EC 3.1.4.2, 3.1.4.46
   H2O + sn-Glycero-3-phosphoethanolamine -> Glycerol 3-phosphate + Ethanolamine  (cytosol)
   Genes: (USA300HOU_1709 or USA300HOU_0029 or SA451516_1122) or (USA300HOU_0918 or USA300HOU_0236)

43. Lysophospholipase L2 (2-acylglycerophosphoglycerol, n-C18:0)
   H2O + 2-Acyl-sn-glycero-3-phosphoglycerol (n-C18:0) -> H+ + Glycerophosphoglycerol + octadecanoate (n-C18:0)  (cytosol)

44. Lysophospholipase L1 (2-acylglycerophosphoethanolamine, n-C18:1) (periplasm)
   H2O + 1-Acyl-sn-glycero-3-phosphoethanolamine (n-C18:1) -> H+ + elaidic acid + sn-Glycero-3-phosphoethanolamine  (cytosol)

45. Lysophospholipase L2 (2-acylglycerophosphoglycerol, n-C16:0)
   H2O + 2-Acyl-sn-glycero-3-phosphoglycerol (n-C16:0) -> H+ + Glycerophosphoglycerol + Hexadecanoate (n-C16:0)  (cytosol)

46. Lysophospholipase L2 (2-acylglycerophosphoethanolamine, n-C14:1)
   H2O + 2-Acyl-sn-glycero-3-phosphoethanolamine (n-C14:1) -> H+ + sn-Glycero-3-phosphoethanolamine + tetradecenoate (n-C14:1)  (cytosol)

47. Lysophospholipase L1 (2-acylglycerophosphoglycerol, n-C16:1) (periplasm)
   2 Diisopentadecanoylphosphatidylglycerol -> Glycerol + Isopentadecanoylcardiolipin B. subtilis  (cytosol)
   Genes: USA300HOU_1262 or USA300HOU_2083

48. Lysophospholipase L2 (2-acylglycerophosphotidate, n-C16:1)
   H2O + 2-hexadec-9-enoyl-sn-glycerol 3-phosphate -> H+ + Glycerol 3-phosphate + Hexadecenoate (n-C16:1)  (cytosol)

49. diacylglycerol kinase (n-C12:0)
   ATP + 1,2-Diacyl-sn-glycerol (didodecanoyl, n-C12:0) -> ADP + 1,2-didodecanoyl-sn-glycerol 3-phosphate  (cytosol)
   Genes: USA300HOU_1570

50. diacylglycerol kinase (n-C14:1)
   ATP + 1,2-Diacyl-sn-glycerol (ditetradec-7-enoyl, n-C14:1) -> ADP + 1,2-ditetradec-7-enoyl-sn-glycerol 3-phosphate  (cytosol)
   Genes: USA300HOU_1570

51. diacylglycerol kinase (n-C18:1)
   ATP + 1,2-Diacyl-sn-glycerol (dioctadec-11-enoyl, n-C18:1) -> ADP + 1,2-dioctadec-11-enoyl-sn-glycerol 3-phosphate  (cytosol)
   Genes: USA300HOU_1570

52. diacylglycerol kinase (n-C16:1)
   ATP + 1,2-Diacyl-sn-glycerol (dihexadec-9-enoyl, n-C16:1) -> ADP + 1,2-dihexadec-9-enoyl-sn-glycerol 3-phosphate  (cytosol)
   Genes: USA300HOU_1570